output (mishakula-group/BioEMMA_article): L-methionine biosynthesis II (plants)
Organism: an organism or community that the file does not name
19 reactions and 5 genes.

reaction | equation | compartment | EC | gene rule | PMID
ATP:L-homoserine O-phosphotransferase | ATP + L-Homoserine → H+ + ADP + O-Phospho-L-homoserine | cytosol | 2.7.1.39 | GJPNBCKF_02317 | -
O-phosphorylhomoserine:selenocysteine Se-(3-amino-3-carboxypropyl)transferase | O-Phospho-L-homoserine + Selenocysteine → Phosphate + Selenocystathionine | cytosol | 2.5.1.48 | GJPNBCKF_03240 | -
Selenocystathionine L-homocysteine-lyase (deaminating) | H2O + Selenocystathionine → Pyruvate + NH3 + Selenohomocysteine | cytosol | 4.4.1.13, 4.4.1.6, 4.4.1.8 | GJPNBCKF_03240 or GJPNBCKF_03516 | -
L-Cystine L-Cysteine-lyase (deaminating) | H2O + L-Cystine ⇌ Pyruvate + NH3 + Thiocysteine | cytosol | 4.4.1.13, 4.4.1.6, 4.4.1.8 | GJPNBCKF_03240 or GJPNBCKF_03516 | -
5-methyltetrahydropteroyltri-L-glutamate:L-selenohomocysteine Se-methyltransferase | 5-Methyltetrahydropteroyltri-L-glutamate + Selenohomocysteine ⇌ Tetrahydropteroyltri-L-glutamate + Selenomethionine | cytosol | 2.1.1.14 | GJPNBCKF_01705 or GJPNBCKF_03109 | -
O-Acetylhomoserine succinate-lyase (adding cysteine) | Selenocysteine + O-Acetylhomoserine ⇌ H+ + Acetate + Selenocystathionine | cytosol | 2.5.1.48 | GJPNBCKF_03240 | -
O-Acetyl-L-homoserine succinate-lyase (adding cysteine) | O-Acetyl-L-homoserine + L-Cysteine ⇌ H+ + Acetate + Cystathionine | cytosol | 2.5.1.48 | GJPNBCKF_03240 | -
Cystathionine L-homocysteine-lyase (deaminating) | H2O + Cystathionine → Pyruvate + NH3 + Homocysteine | cytosol | 4.4.1.13, 4.4.1.6, 4.4.1.8 | GJPNBCKF_03240 or GJPNBCKF_03516 | -
5-Methyltetrahydropteroyltri-L-glutamate:L-homocysteine S-methyltransferase | Homocysteine + 5-Methyltetrahydropteroyltri-L-glutamate → L-Methionine + Tetrahydropteroyltri-L-glutamate | cytosol | 2.1.1.14 | GJPNBCKF_03109 | -
O4-succinyl-L-homoserine:hydrogen sulfide S-(3-amino-3-carboxypropyl)transferase | H2S + O-Succinyl-L-homoserine ⇌ Succinate + Homocysteine | cytosol | 2.5.1.48 | GJPNBCKF_03240 | -
O-Succinyl-L-homoserine succinate-lyase (adding cysteine) | H+ + Succinate + Cystathionine ⇌ L-Cysteine + O-Succinyl-L-homoserine | cytosol | 2.5.1.48 | GJPNBCKF_03240 | -
L-Cysteine hydrogen-sulfide-lyase (deaminating; pyruvate-forming) | H2O + L-Cysteine → H+ + Pyruvate + NH3 + H2S | cytosol | 4.4.1.13, 4.4.1.6, 4.4.1.8 | GJPNBCKF_03240 or GJPNBCKF_03516 | -
O-Succinyl-L-homoserine succinate-lyase (adding cysteine) | L-Cysteine + O-Succinyl-L-homoserine ⇌ H+ + Succinate + (2R)-2-azaniumyl-4-{[(2R)-2-azaniumyl-2-carboxylatoethyl]sulfanyl}butanoate | cytosol | 2.5.1.48 | GJPNBCKF_03240 | -
O4-succinyl-L-homoserine:L-selenocysteine Se-(3-amino-3-carboxypropyl)transferase | Selenocysteine + O-Succinylhomoserine ⇌ H+ + Succinate + Selenocystathionine | cytosol | 2.5.1.48 | GJPNBCKF_03240 | -
O-phosphorylhomoserine:selenocysteine Se-(3-amino-3-carboxypropyl)transferase | Selenocysteine + O-Phosphorylhomoserine ⇌ Phosphate + H+ + Selenocystathionine | cytosol | 2.5.1.48 | GJPNBCKF_03240 | -
L-cystathionine L-homocysteine-lyase (deaminating; pyruvate-forming) | H2O + (2R)-2-azaniumyl-4-{[(2R)-2-azaniumyl-2-carboxylatoethyl]sulfanyl}butanoate → Pyruvate + NH3 + Homocysteine | cytosol | 4.4.1.13, 4.4.1.6, 4.4.1.8 | GJPNBCKF_03240 or GJPNBCKF_03516 | -
O-succinylhomoserine lyase (methanethiol) | MTTL + O-Succinyl-L-homoserine → H+ + L-Methionine + Succinate | cytosol | 2.5.1.48 | GJPNBCKF_03240 | -
S-Alkyl-L-cysteine alkylthiol-lyase (deaminating) | H2O + H+ + S-Alkyl-L-cysteine → Pyruvate + NH3 + Alkyl thiol | cytosol | 4.4.1.13, 4.4.1.6, 4.4.1.8 | GJPNBCKF_03240 or GJPNBCKF_03516 | -
RS-CH2-CH(NH3+)COO- thiol-lyase (deaminating) | H2O + H+ + S-Aryl-L-cysteine → Pyruvate + NH3 + RSH | cytosol | 4.4.1.13, 4.4.1.6, 4.4.1.8 | GJPNBCKF_03240 or GJPNBCKF_03516 | -